One subsystem of SRR9221915.asm1 (Gibbons-Lab/2021_microbiome_course_data), a genome-scale metabolic model of an organism or community that the file does not name: 11 reactions and 11 genes.
The model file names no subsystems; reactions are grouped by the subsystem or pathway that their identifiers have in BiGG, VMH, KEGG or MetaCyc, so a group may be only a fragment of its pathway.

reaction | equation | compartment | EC | gene rule | PMID
4-hydroxy-L-threonine aldolase | 4-Hydroxy-L-threonine <=> Glycolaldehyde + Glycine | cytosol | - | - | -
Alanine glyoxylate aminotransferase  irreversible | L-Alanine + Glyoxylate <=> Glycine + Pyruvate | cytosol | 2.6.1.44 | - | -
Glycine hydroxymethyltransferase, reversible | L-Serine + 5,6,7,8-Tetrahydrofolate <=> Glycine + H2O + 5,10-Methylenetetrahydrofolate | cytosol | 2.1.2.1 | k141_15_23 | -
Glycine C-acetyltransferase | Acetyl-CoA + Glycine <=> L-2-Amino-3-oxobutanoate + CoA | cytosol | 2.3.1.29, 2.3.1.37 | k141_18_76 | -
Glycerate kinase | ATP + (R)-Glycerate => D-Glycerate 2-phosphate + ADP + H+ | cytosol | 2.7.1.165, 2.7.1.31 | - | -
Homoserine dehydrogenase  NADH   irreversible | L-Aspartate 4-semialdehyde + H+ + NADH => L-Homoserine + NAD+ | cytosol | 1.1.1.3 | k141_54_491 | -
Phosphoglycerate dehydrogenase | 3-Phospho-D-glycerate + NAD+ => 3-Phosphohydroxypyruvate + H+ + NADH | cytosol | 1.1.1.95 | k141_25_83 or k141_39_313 | -
Phosphoserine transaminase | 3-Phosphohydroxypyruvate + L-Glutamate => 2-Oxoglutarate + O-Phospho-L-serine | cytosol | 2.6.1.52 | k141_10_11 | -
Phosphoserine phosphatase (L-serine) | H2O + O-Phospho-L-serine => Phosphate + L-Serine | cytosol | 3.1.3.3 | k141_54_167 or (k141_54_167 and k141_54_433) | -
L-serine deaminase | L-Serine => Ammonium + Pyruvate | cytosol | 4.3.1.15, 4.3.1.17, 4.3.1.19 | k141_15_10 or k141_39_237 or k141_39_238 or (k141_39_237 and k141_39_238) | -
D-serine deaminase | D-Serine => Ammonium + Pyruvate | cytosol | 4.3.1.18 | k141_39_238 | -

Subsystem: Glycine and Serine Metabolism